Organism: Saccharomyces cerevisiae S288C
Source: YMDB

Reactions of these enzymes among the pathway's metabolites
1. PA(14:1(9Z)/16:0) + Hydrogen Ion + Cytidine triphosphate => Pyrophosphate + CDP-DG(14:1(9Z)/16:0); enzyme: Phosphatidate cytidylyltransferase (CDS1), Phosphatidate cytidylyltransferase, mitochondrial (TAM41)
2. CDP-DG(14:1(9Z)/16:0) + Glycerol 3-phosphate => PGP(14:1(9Z)/16:0) + Hydrogen Ion + Cytidine monophosphate; enzyme: CDP-diacylglycerol--glycerol-3-phosphate 3-phosphatidyltransferase (PGS1)
3. PGP(14:1(9Z)/16:0) + Water => Phosphate + PG(14:1(9Z)/16:0); enzyme: Phosphatidylglycerophosphatase GEP4, mitochondrial (GEP4)
4. PG(14:1(9Z)/16:0) + CDP-DG(16:1(9Z)/24:1(11Z)) => Cytidine monophosphate + Hydrogen Ion + CL(14:1(9Z)/16:0/16:1(9Z)/24:1(11Z)); enzyme: Cardiolipin synthase (CRD1)
5. CL(14:1(9Z)/16:0/16:1(9Z)/24:1(11Z)) => 1-MLCL(0:0/14:1(9Z)/16:0/16:1(9Z)); enzyme: Cld1p (N1P9W4)
6. 2-MLCL(14:1(9Z)/16:0/16:1(9Z)/0:0) => CL(14:1(9Z)/16:0/16:1(9Z)/24:1(11Z)); enzyme: Taz1p (N1NWI7)

Proteins
Probable 1-acyl-sn-glycerol-3-phosphate acyltransferase (SLC1, YDL052C, P33333); Glycerol-3-phosphate O-acyltransferase 1 (GPT1, YBL011W, P32784); Glycerol-3-phosphate O-acyltransferase 2 (GPT2, YKR067W, P36148); Lysophospholipid acyltransferase (ALE1, YOR175C, Q08548); CDP-diacylglycerol--glycerol-3-phosphate 3-phosphatidyltransferase (PGS1, YCL004W, P25578); Phosphatidate cytidylyltransferase (CDS1, YBR029C, P38221); Cardiolipin synthase (CRD1, YDL142C, Q07560); Lipase 5 (TGL5, YOR081C, Q12043); Lipase 4 (TGL4, YKR089C, P36165); Phosphatidylglycerophosphatase GEP4, mitochondrial (GEP4, YHR100C, P38812); Taz1p (N1NWI7); Cld1p (N1P9W4); Mitochondrial distribution and morphology protein 35 (MDM35, YKL053C-A, O60200); Mitochondrial distribution and morphology protein 10 (MDM10, YAL010C, P18409); Maintenance of mitochondrial morphology protein 1 (MMM1, YLL006W, P41800); Mitochondrial distribution and morphology protein 34 (MDM34, YGL219C, P53083); Phosphatidate cytidylyltransferase, mitochondrial (TAM41, YGR046W, P53230); Protein UPS1, mitochondrial (UPS1, YLR193C, Q05776); Lysophosphatidic acid:oleoyl-CoA acyltransferase 1 (LOA1, YPR139C, Q06508); Mitochondrial distribution and morphology protein 12 (MDM12, YOL009C, Q92328)

Metabolites
Coenzyme A; Glycerol 3-phosphate; Pyrophosphate; LPA(16:0/0:0); Cytidine triphosphate; Palmityl-CoA; Dihydroxyacetone phosphate; Cytidine monophosphate; NADPH; NADP; hexadec-2-enoyl-CoA; palmitoyl-CoA; hydron; water; phosphate; PA(14:1(9Z)/16:0); PA(16:0/16:1(9Z)); CL(14:1(9Z)/16:0/16:1(9Z)/24:1(11Z)); 1-MLCL(0:0/14:1(9Z)/16:0/16:1(9Z)); 2-MLCL(14:1(9Z)/16:0/16:1(9Z)/0:0); CDP-DG(14:1(9Z)/16:0); CDP-DG(16:1(9Z)/24:1(11Z)); PGP(14:1(9Z)/16:0); PG(14:1(9Z)/16:0); Glycerone phosphate

Pathway: Cardiolipin Biosynthesis CL(14:1(9Z)/16:0/16:1(9Z)/24:1(11Z)) (PW011036)